A KEGG organism pathway
Organism: Streptococcus suis A7 (serotype 2) (Prokaryotes > Bacteria > Bacilli > Streptococcus)
The steps and any description are KEGG's general ones. This genome's genes are matched to them by orthology.

[Reaction sequence 1 (genes listed for only part of it)]
(1) D-Glucose 1-phosphate => UDP-glucose. UTP + D-Glucose 1-phosphate <=> Diphosphate + UDP-glucose (R00289, EC 2.7.7.9). Catalysed by UTP--glucose-1-phosphate uridylyltransferase: SSUA7_1859.
(2) UDP-glucose => Amylose. Reaction R00292. No gene is listed for this step.
(3) From the substrate of step 1: D-Glucose 1-phosphate => ADP-glucose. ATP + D-Glucose 1-phosphate <=> Diphosphate + ADP-glucose (R00948, EC 2.7.7.27). Catalysed by glucose-1-phosphate adenylyltransferase: glgC (SSUA7_0888), glgC (SSUA7_0889).
(4) ADP-glucose => Amylose. ADP-glucose + Amylose <=> ADP + Amylose (R02421, EC 2.4.1.21). Catalysed by starch synthase: SSUA7_0890.
(5) Amylose <=> Starch (R02110, EC 2.4.1.18). Catalysed by 1,4-alpha-glucan branching enzyme: SSUA7_0891.

[Reaction sequence 2]
(1) Starch => D-Glucose 1-phosphate. Starch + Orthophosphate <=> Amylose + D-Glucose 1-phosphate (R02111, EC 2.4.1.1). Catalysed by glycogen phosphorylase: glgP (SSUA7_0356), SSUA7_1280; 4-alpha-glucanotransferase: SSUA7_0355, SSUA7_1942; pullulanase: SSUA7_1948.
(2) D-Glucose 1-phosphate <=> D-Glucose 6-phosphate (R08639, EC 5.4.2.2). Catalysed by phosphoglucomutase: SSUA7_0640.

[Further reactions]
* D-Glucose => D-Glucose 6-phosphate. ATP + D-Glucose <=> ADP + D-Glucose 6-phosphate (R00299, EC 2.7.1.2). Catalysed by glucokinase: SSUA7_0771, SSUA7_0851.
* D-Glucose 6-phosphate <=> D-Fructose 6-phosphate (R00771, EC 5.3.1.9). Catalysed by glucose-6-phosphate isomerase: pgi (SSUA7_1868).
* alpha,alpha'-Trehalose 6-phosphate => D-Glucose + D-Glucose 6-phosphate. H2O + alpha,alpha'-Trehalose 6-phosphate <=> D-Glucose + D-Glucose 6-phosphate (R00837, EC 3.2.1.93). Catalysed by trehalose-6-phosphate hydrolase: SSUA7_0214.
* Cellobiose => D-Glucose. Cellobiose + H2O <=> 2 D-Glucose (R00306, EC 3.2.1.21). Catalysed by beta-glucosidase: SSUA7_1955, SSUA7_1957.
* Cellobiose => 6-Phospho-beta-D-glucosyl-(1,4)-D-glucose. Protein N(pi)-phospho-L-histidine + Cellobiose <=> Protein histidine + 6-Phospho-beta-D-glucosyl-(1,4)-D-glucose (R11172, EC 2.7.1.205). Catalysed by cellobiose PTS system EIIA component: SSUA7_0660, SSUA7_1889; cellobiose PTS system EIIB component: SSUA7_0661, SSUA7_1890; cellobiose PTS system EIIC component: SSUA7_0198, SSUA7_0662, SSUA7_1887.
* 6-Phospho-beta-D-glucosyl-(1,4)-D-glucose => D-Glucose 6-phosphate + D-Glucose. 6-Phospho-beta-D-glucosyl-(1,4)-D-glucose + H2O <=> D-Glucose + D-Glucose 6-phosphate (R00839, EC 3.2.1.86). Catalysed by 6-phospho-beta-glucosidase: SSUA7_1894; 6-phospho-beta-glucosidase: SSUA7_0176, SSUA7_1323, SSUA7_1893.
* Cellodextrin => Cellobiose + D-Glucose. Cellodextrin + (n-2) H2O <=> (n-2) D-Glucose + Cellobiose (R02887, EC 3.2.1.21). Catalysed by beta-glucosidase: SSUA7_1955, SSUA7_1957.
* Maltose => Maltose 6'-phosphate. Protein N(pi)-phospho-L-histidine + Maltose <=> Protein histidine + Maltose 6'-phosphate (R04111, EC 2.7.1.208). Catalysed by maltose PTS system EIICB or EIICBA component: SSUA7_0359.
* Maltose 6'-phosphate => Maltose. Maltose 6'-phosphate + H2O <=> Maltose + Orthophosphate (R10486, EC 3.1.3.90). Catalysed by maltose 6'-phosphate phosphatase: SSUA7_0358.
* Maltose => D-Glucose + Amylose. Amylose + n D-Glucose <=> n Maltose (R05196, EC 2.4.1.25). Catalysed by 4-alpha-glucanotransferase: SSUA7_0355, SSUA7_1942.
* Sucrose => D-Glucose + D-Fructose. Sucrose + H2O <=> D-Fructose + D-Glucose (R00801, EC 3.2.1.26). Catalysed by beta-fructofuranosidase: SSUA7_1181, SSUA7_1642.
* D-Fructose => D-Fructose 6-phosphate. ATP + D-Fructose <=> ADP + D-Fructose 6-phosphate (R00760, EC 2.7.1.4). Catalysed by fructokinase: SSUA7_1640.
* Sucrose <=> D-Fructose + D-Glucose 1-phosphate. Sucrose + Orthophosphate <=> D-Fructose + D-Glucose 1-phosphate (R00803, EC 2.4.1.7). Catalysed by sucrose phosphorylase: SSUA7_1386.
* Sucrose => Sucrose 6-phosphate. Sucrose + Protein N(pi)-phospho-L-histidine <=> Sucrose 6-phosphate + Protein histidine (R00811, EC 2.7.1.211). Catalysed by sucrose PTS system EIIBCA or EIIBC component: SSUA7_1641, SSUA7_1753.
* Sucrose 6-phosphate => D-Fructose + D-Glucose 6-phosphate. Sucrose 6-phosphate + H2O <=> D-Fructose + D-Glucose 6-phosphate (R03921, EC 3.2.1.26). Catalysed by beta-fructofuranosidase: SSUA7_1181, SSUA7_1642.
* beta-D-Glucoside => D-Glucose. beta-D-Glucoside + H2O <=> D-Glucose + ROH (R03527, EC 3.2.1.21). Catalysed by beta-glucosidase: SSUA7_1955, SSUA7_1957.

[Compounds on the reference map, across all species]
UDP-glucose; D-Glucose; D-Fructose 6-phosphate; Sucrose; D-Glucose 6-phosphate; D-Fructose; D-Glucose 1-phosphate; Cellobiose; Maltose; Isomaltose; Starch; Dextran; GDP-glucose; ADP-glucose; CDP-glucose; beta-D-Glucose 1-phosphate; alpha,alpha'-Trehalose 6-phosphate; Amylose; Dextrin; Cellulose; beta-D-Glucoside; 1,3-beta-D-Glucan; Cyclomaltodextrin; alpha,alpha-Trehalose; alpha-D-Glucose 1,6-bisphosphate; Levanbiose; Cellodextrin; Maltodextrin; Sucrose 6'-phosphate; Maltose 6'-phosphate; (2,1-beta-D-Fructosyl)n; 6-Phospho-beta-D-glucosyl-(1,4)-D-glucose; 3-Ketosucrose; Levan; 1-alpha-D-[(1->4)-alpha-D-Glucosyl](n-1)-alpha-D-glucopyranoside; Sucrose 6-phosphate; alpha-Maltose 1-phosphate

This pathway is Starch and sucrose metabolism - Streptococcus suis A7 (serotype 2).
KEGG pathway ssf00500
Class: Metabolism > Carbohydrate metabolism

[Modules complete in this genome]
* Glycogen degradation, glycogen => glucose-6P (M00855)
* Glycogen biosynthesis, glucose-1P => glycogen/starch (M00854)

[Related pathways]
* Glycolysis / Gluconeogenesis; Amino sugar and nucleotide sugar metabolism
